A KEGG organism pathway
Organism: Methylorubrum zatmanii (Prokaryotes > Bacteria > Alphaproteobacteria > Methylorubrum) (part 1 of 2)
The steps and any description are KEGG's general ones. This genome's genes are matched to them by orthology.

## Reaction sequence 1
1. beta-D-Glucose 6-phosphate <=> D-Glucono-1,5-lactone 6-phosphate. beta-D-Glucose 6-phosphate + NADP+ <=> D-Glucono-1,5-lactone 6-phosphate + NADPH + H+ (R02736, EC 1.1.1.363, 1.1.1.49). Catalysed by glucose-6-phosphate 1-dehydrogenase: B2G69_09470, B2G69_15215, B2G69_20050. Alternatively: beta-D-Glucose 6-phosphate + NAD+ <=> D-Glucono-1,5-lactone 6-phosphate + NADH + H+ (R10907, EC 1.1.1.363). Catalysed by glucose-6-phosphate 1-dehydrogenase: B2G69_09470, B2G69_15215, B2G69_20050.
2. D-Glucono-1,5-lactone 6-phosphate <=> 6-Phospho-D-gluconate. D-Glucono-1,5-lactone 6-phosphate + H2O <=> 6-Phospho-D-gluconate (R02035, EC 3.1.1.31). Catalysed by 6-phosphogluconolactonase: B2G69_06120.
3. 6-Phospho-D-gluconate <=> D-Ribulose 5-phosphate. 6-Phospho-D-gluconate + NADP+ <=> D-Ribulose 5-phosphate + CO2 + NADPH + H+ (R01528, EC 1.1.1.44). Catalysed by 6-phosphogluconate dehydrogenase: B2G69_06115. Alternatively: 6-Phospho-D-gluconate + NAD+ <=> D-Ribulose 5-phosphate + CO2 + NADH + H+ (R10221, EC 1.1.1.343). Catalysed by 6-phosphogluconate dehydrogenase: B2G69_06115.
4. D-Ribulose 5-phosphate <=> D-Xylulose 5-phosphate (R01529, EC 5.1.3.1). Catalysed by ribulose-phosphate 3-epimerase: B2G69_11935.
5. From the product of step 3: D-Ribulose 5-phosphate <=> D-Ribose 5-phosphate. D-Ribose 5-phosphate <=> D-Ribulose 5-phosphate (R01056, EC 5.3.1.6). Catalysed by ribose 5-phosphate isomerase A: B2G69_19095.
6. D-Ribose 5-phosphate + D-Xylulose 5-phosphate <=> Sedoheptulose 7-phosphate + D-Glyceraldehyde 3-phosphate. Sedoheptulose 7-phosphate + D-Glyceraldehyde 3-phosphate <=> D-Ribose 5-phosphate + D-Xylulose 5-phosphate (R01641, EC 2.2.1.1). Catalysed by transketolase: B2G69_04485, B2G69_17910, B2G69_17915.
7. Sedoheptulose 7-phosphate + D-Glyceraldehyde 3-phosphate <=> D-Erythrose 4-phosphate + D-Fructose 6-phosphate (R08575, EC 2.2.1.2). Catalysed by transaldolase / glucose-6-phosphate isomerase: B2G69_04490.
8. D-Erythrose 4-phosphate + D-Xylulose 5-phosphate <=> D-Fructose 6-phosphate + D-Glyceraldehyde 3-phosphate. D-Fructose 6-phosphate + D-Glyceraldehyde 3-phosphate <=> D-Erythrose 4-phosphate + D-Xylulose 5-phosphate (R01067, EC 2.2.1.1). Catalysed by transketolase: B2G69_04485, B2G69_17910, B2G69_17915.
9. D-Fructose 6-phosphate <=> alpha-D-Glucose 6-phosphate. alpha-D-Glucose 6-phosphate <=> D-Fructose 6-phosphate (R13199, EC 5.3.1.9). Catalysed by transaldolase / glucose-6-phosphate isomerase: B2G69_04490.
10. alpha-D-Glucose 6-phosphate <=> beta-D-Glucose 6-phosphate (R02739, EC 5.3.1.9). Catalysed by transaldolase / glucose-6-phosphate isomerase: B2G69_04490.

## Reaction sequence 2
1. beta-D-Glucose 6-phosphate <=> D-Glucono-1,5-lactone 6-phosphate. Reaction R02736 (B2G69_09470, B2G69_15215, B2G69_20050), as in step 1 of reaction sequence 1.
2. D-Glucono-1,5-lactone 6-phosphate <=> 6-Phospho-D-gluconate. Reaction R02035 (B2G69_06120), as in step 2 of reaction sequence 1.
3. 6-Phospho-D-gluconate <=> 2-Dehydro-3-deoxy-6-phospho-D-gluconate. 6-Phospho-D-gluconate <=> 2-Dehydro-3-deoxy-6-phospho-D-gluconate + H2O (R02036, EC 4.2.1.12). Catalysed by phosphogluconate dehydratase: B2G69_17495.
4. 2-Dehydro-3-deoxy-6-phospho-D-gluconate <=> D-Glyceraldehyde 3-phosphate + Pyruvate (R05605, EC 4.1.2.14). Catalysed by 2-dehydro-3-deoxyphosphogluconate aldolase / (4S)-4-hydroxy-2-oxoglutarate aldolase: B2G69_17490.

## Reaction sequence 3
1. Sulfate <=> Adenylyl sulfate. ATP + Sulfate <=> Diphosphate + Adenylyl sulfate (R00529, EC 2.7.7.4). Catalysed by sulfate adenylyltransferase subunit 1: B2G69_18770; sulfate adenylyltransferase subunit 2: B2G69_18775.
2. Adenylyl sulfate <=> 3'-Phosphoadenylyl sulfate. ATP + Adenylyl sulfate <=> ADP + 3'-Phosphoadenylyl sulfate (R00509, EC 2.7.1.25). Catalysed by adenylylsulfate kinase: B2G69_21625.
3. 3'-Phosphoadenylyl sulfate <=> Sulfite. Thioredoxin + 3'-Phosphoadenylyl sulfate <=> Thioredoxin disulfide + Sulfite + Adenosine 3',5'-bisphosphate (R02021, EC 1.8.4.8). Catalysed by phosphoadenosine phosphosulfate reductase: B2G69_18780.
4. Sulfite <=> Hydrogen sulfide. Hydrogen sulfide + 3 NADP+ + 3 H2O <=> Sulfite + 3 NADPH + 3 H+ (R00858, EC 1.8.1.2). Catalysed by sulfite reductase (NADPH) flavoprotein alpha-component: B2G69_04435, B2G69_18790; sulfite reductase (NADPH) hemoprotein beta-component: B2G69_18795.

## Reaction sequence 4
1. Nitrate <=> Nitrite. Nitrite + Acceptor + H2O <=> Nitrate + Reduced acceptor (R00798, EC 1.7.99.-). Catalysed by assimilatory nitrate reductase catalytic subunit: B2G69_23675.
2. Nitrite <=> Ammonia. Ammonia + 2 H2O + 6 Oxidized ferredoxin <=> Nitrite + 6 Reduced ferredoxin + 6 H+ (R00790, EC 1.7.7.1). Catalysed by ferredoxin-nitrite reductase: nirA (B2G69_04440). Alternatively: Ammonia + 3 NAD+ + 2 H2O <=> Nitrite + 3 NADH + 3 H+ (R00787, EC 1.7.1.4). Catalysed by nitrite reductase [NAD(P)H] large subunit: B2G69_04445. Alternatively: Ammonia + 3 NADP+ + 2 H2O <=> Nitrite + 3 NADPH + 3 H+ (R00789, EC 1.7.1.4). Catalysed by nitrite reductase [NAD(P)H] large subunit: B2G69_04445.

## Reaction sequence 5
1. Acetyl-CoA <=> Acetyl phosphate. Acetyl-CoA + Orthophosphate <=> CoA + Acetyl phosphate (R00230, EC 2.3.1.8). Catalysed by phosphate acetyltransferase: B2G69_12940.
2. Acetyl phosphate <=> Acetate. ATP + Acetate <=> ADP + Acetyl phosphate (R00315, EC 2.7.2.1). Catalysed by acetate kinase: B2G69_09550, B2G69_12945.

## Reaction sequence 6
1. Phosphoenolpyruvate + CO2 <=> Oxaloacetate. Orthophosphate + Oxaloacetate <=> H2O + Phosphoenolpyruvate + CO2 (R00345, EC 4.1.1.31). Catalysed by phosphoenolpyruvate carboxylase: B2G69_04640, B2G69_16665.
2. Oxaloacetate <=> (S)-Malate. (S)-Malate + NAD+ <=> Oxaloacetate + NADH + H+ (R00342, EC 1.1.1.37). Catalysed by malate dehydrogenase: B2G69_15875.

## Reaction sequence 7
1. (S)-Malate <=> Pyruvate + CO2. (S)-Malate + NADP+ <=> Pyruvate + CO2 + NADPH + H+ (R00216, EC 1.1.1.40). Catalysed by malate dehydrogenase (oxaloacetate-decarboxylating)(NADP+): B2G69_11120.
2. Pyruvate <=> Phosphoenolpyruvate. ATP + Pyruvate + Orthophosphate <=> AMP + Phosphoenolpyruvate + Diphosphate (R00206, EC 2.7.9.1). Catalysed by pyruvate, orthophosphate dikinase: B2G69_22020.

## Reaction sequence 8 (genes listed for only part of it)
1. CO2 + D-Ribulose 1,5-bisphosphate <=> 3-Phospho-D-glycerate. Reaction R00024. No gene is listed for this step.
2. 3-Phospho-D-glycerate <=> 3-Phospho-D-glyceroyl phosphate. ATP + 3-Phospho-D-glycerate <=> ADP + 3-Phospho-D-glyceroyl phosphate (R01512, EC 2.7.2.3). Catalysed by phosphoglycerate kinase: B2G69_19455.
3. 3-Phospho-D-glyceroyl phosphate <=> D-Glyceraldehyde 3-phosphate. D-Glyceraldehyde 3-phosphate + Orthophosphate + NAD+ <=> 3-Phospho-D-glyceroyl phosphate + NADH + H+ (R01061, EC 1.2.1.12). Catalysed by glyceraldehyde 3-phosphate dehydrogenase (phosphorylating): B2G69_19445.
4. D-Glyceraldehyde 3-phosphate <=> Glycerone phosphate (R01015, EC 5.3.1.1). Catalysed by triosephosphate isomerase (TIM): B2G69_05300.
5. D-Glyceraldehyde 3-phosphate + Glycerone phosphate <=> D-Fructose 1,6-bisphosphate. D-Fructose 1,6-bisphosphate <=> Glycerone phosphate + D-Glyceraldehyde 3-phosphate (R01068, EC 4.1.2.13). Catalysed by fructose-bisphosphate aldolase, class II: B2G69_19460.
6. D-Fructose 1,6-bisphosphate <=> D-Fructose 6-phosphate. D-Fructose 1,6-bisphosphate + H2O <=> D-Fructose 6-phosphate + Orthophosphate (R00762, EC 3.1.3.11). Catalysed by fructose-1,6-bisphosphatase I: B2G69_11875; fructose-1,6-bisphosphatase II / sedoheptulose-1,7-bisphosphatase: B2G69_17295.
7. D-Fructose 6-phosphate + D-Glyceraldehyde 3-phosphate <=> D-Erythrose 4-phosphate + D-Xylulose 5-phosphate. Reaction R01067 (B2G69_04485, B2G69_17910, B2G69_17915), as in step 8 of reaction sequence 1.
8. D-Erythrose 4-phosphate + Glycerone phosphate <=> Sedoheptulose 1,7-bisphosphate. Sedoheptulose 1,7-bisphosphate <=> Glycerone phosphate + D-Erythrose 4-phosphate (R01829, EC 4.1.2.13). Catalysed by fructose-bisphosphate aldolase, class II: B2G69_19460.
9. From the product of step 7: D-Erythrose 4-phosphate + D-Fructose 6-phosphate <=> Sedoheptulose 7-phosphate + D-Glyceraldehyde 3-phosphate. Reaction R08575 (B2G69_04490), as in step 7 of reaction sequence 1.
10. From the product of step 8: Sedoheptulose 1,7-bisphosphate <=> Sedoheptulose 7-phosphate. Sedoheptulose 1,7-bisphosphate + H2O <=> Sedoheptulose 7-phosphate + Orthophosphate (R01845, EC 3.1.3.11, 3.1.3.37). Catalysed by fructose-1,6-bisphosphatase II / sedoheptulose-1,7-bisphosphatase: B2G69_17295.
11. Sedoheptulose 7-phosphate + D-Glyceraldehyde 3-phosphate <=> D-Ribose 5-phosphate + D-Xylulose 5-phosphate. Reaction R01641 (B2G69_04485, B2G69_17910, B2G69_17915), as in step 6 of reaction sequence 1.
12. D-Ribose 5-phosphate <=> D-Ribulose 5-phosphate. Reaction R01056 (B2G69_19095), as in step 5 of reaction sequence 1.
13. From the product of step 11: D-Xylulose 5-phosphate <=> D-Ribulose 5-phosphate. Reaction R01529 (B2G69_11935), as in step 4 of reaction sequence 1.
14. D-Ribulose 5-phosphate <=> D-Ribulose 1,5-bisphosphate. ATP + D-Ribulose 5-phosphate <=> ADP + D-Ribulose 1,5-bisphosphate (R01523, EC 2.7.1.19). Catalysed by phosphoribulokinase: B2G69_11880.

## Reaction sequence 9 (genes listed for only part of it)
1. Acetyl-CoA <=> Acetoacetyl-CoA. 2 Acetyl-CoA <=> CoA + Acetoacetyl-CoA (R00238, EC 2.3.1.9). Catalysed by acetyl-CoA C-acetyltransferase: B2G69_23785, B2G69_24900.
2. Acetoacetyl-CoA <=> (R)-3-Hydroxybutanoyl-CoA. (R)-3-Hydroxybutanoyl-CoA + NADP+ <=> Acetoacetyl-CoA + NADPH + H+ (R01977, EC 1.1.1.36). Catalysed by acetoacetyl-CoA reductase: B2G69_24905.
3. (R)-3-Hydroxybutanoyl-CoA <=> Crotonoyl-CoA. (R)-3-Hydroxybutanoyl-CoA <=> Crotonoyl-CoA + H2O (R03027, EC 4.2.1.55). Catalysed by 3-hydroxybutyryl-CoA dehydratase: B2G69_24780.
4. Crotonoyl-CoA <=> (2S)-Ethylmalonyl-CoA. Reaction R09291. No gene is listed for this step.
5. (2S)-Ethylmalonyl-CoA <=> (2R)-Ethylmalonyl-CoA (R09979, EC 5.1.99.1). Catalysed by methylmalonyl-CoA/ethylmalonyl-CoA epimerase: B2G69_12290.
6. (2R)-Ethylmalonyl-CoA <=> (2S)-Methylsuccinyl-CoA (R09292, EC 5.4.99.63). Catalysed by ethylmalonyl-CoA mutase: B2G69_08710.
7. (2S)-Methylsuccinyl-CoA <=> 2-Methylfumaryl-CoA. (2S)-Methylsuccinyl-CoA + Electron-transferring flavoprotein <=> 2-Methylfumaryl-CoA + Reduced electron-transferring flavoprotein (R09293, EC 1.3.8.12). Catalysed by (2S)-methylsuccinyl-CoA dehydrogenase: B2G69_18750.
8. 2-Methylfumaryl-CoA <=> L-erythro-3-Methylmalyl-CoA. L-erythro-3-Methylmalyl-CoA <=> 2-Methylfumaryl-CoA + H2O (R05076, EC 4.2.1.148). Catalysed by 2-methylfumaryl-CoA hydratase: B2G69_00715.
9. L-erythro-3-Methylmalyl-CoA <=> Propanoyl-CoA + Glyoxylate. Propanoyl-CoA + Glyoxylate <=> L-erythro-3-Methylmalyl-CoA (R00934, EC 4.1.3.24). Catalysed by malyl-CoA/(S)-citramalyl-CoA lyase: B2G69_01480, B2G69_16670.
10. Glyoxylate <=> L-Malyl-CoA. L-Malyl-CoA <=> Acetyl-CoA + Glyoxylate (R00473, EC 4.1.3.24). Catalysed by malyl-CoA/(S)-citramalyl-CoA lyase: B2G69_01480, B2G69_16670.
11. L-Malyl-CoA <=> (S)-Malate. Reaction R10612. No gene is listed for this step.
12. From the product of step 9: Propanoyl-CoA <=> (S)-Methylmalonyl-CoA. ATP + Propanoyl-CoA + HCO3- <=> ADP + Orthophosphate + (S)-Methylmalonyl-CoA (R01859, EC 6.4.1.3). Catalysed by propionyl-CoA carboxylase alpha subunit: B2G69_22540; propionyl-CoA carboxylase beta subunit: B2G69_08665.
13. (S)-Methylmalonyl-CoA <=> (R)-Methylmalonyl-CoA. (R)-Methylmalonyl-CoA <=> (S)-Methylmalonyl-CoA (R02765, EC 5.1.99.1). Catalysed by methylmalonyl-CoA/ethylmalonyl-CoA epimerase: B2G69_12290.
14. (R)-Methylmalonyl-CoA <=> Succinyl-CoA (R00833, EC 5.4.99.2). Catalysed by methylmalonyl-CoA mutase: B2G69_05955, B2G69_19560.

## Reaction sequence 10 (genes listed for only part of it)
1. Acetyl-CoA <=> Malonyl-CoA. ATP + Acetyl-CoA + HCO3- <=> ADP + Orthophosphate + Malonyl-CoA (R00742, EC 6.4.1.2). Catalysed by acetyl-CoA carboxylase, biotin carboxylase subunit: B2G69_12430; acetyl-CoA carboxylase carboxyl transferase subunit alpha: B2G69_05635; acetyl-CoA carboxylase carboxyl transferase subunit beta: B2G69_04210; acetyl-CoA carboxylase biotin carboxyl carrier protein: B2G69_12425.
2. Malonyl-CoA <=> 3-Oxopropanoate. Reaction R00740. No gene is listed for this step.
3. 3-Oxopropanoate <=> 3-Hydroxypropanoate. Reaction R09289. No gene is listed for this step.
4. 3-Hydroxypropanoate <=> 3-Hydroxypropionyl-CoA. Reaction R09286. No gene is listed for this step.
5. 3-Hydroxypropionyl-CoA <=> Propenoyl-CoA. 3-Hydroxypropionyl-CoA <=> Propenoyl-CoA + H2O (R03045, EC 4.2.1.17). Catalysed by 3-hydroxyacyl-CoA dehydrogenase / enoyl-CoA hydratase / 3-hydroxybutyryl-CoA epimerase: B2G69_23770.
6. Propenoyl-CoA <=> Propanoyl-CoA. Propanoyl-CoA + NADP+ <=> Propenoyl-CoA + NADPH + H+ (R00919, EC 1.3.1.-). Catalysed by acrylyl-CoA reductase (NADPH): B2G69_01190.
7. Propanoyl-CoA <=> (S)-Methylmalonyl-CoA. Reaction R01859 (B2G69_22540, B2G69_08665), as in step 12 of reaction sequence 9.
8. (S)-Methylmalonyl-CoA <=> (R)-Methylmalonyl-CoA. Reaction R02765 (B2G69_12290), as in step 13 of reaction sequence 9.
9. (R)-Methylmalonyl-CoA <=> Succinyl-CoA. Reaction R00833 (B2G69_05955, B2G69_19560), as in step 14 of reaction sequence 9.
10. Succinyl-CoA <=> Succinate. Reaction R00406. No gene is listed for this step.
11. Succinate <=> Fumarate. Quinone + Succinate <=> Hydroquinone + Fumarate (R02164, EC 1.3.5.1). Catalysed by succinate dehydrogenase flavoprotein subunit: B2G69_25890; succinate dehydrogenase iron-sulfur subunit: B2G69_25900; succinate dehydrogenase cytochrome b subunit: B2G69_25880; succinate dehydrogenase membrane anchor subunit: B2G69_25885.
12. Fumarate <=> (S)-Malate. (S)-Malate <=> Fumarate + H2O (R01082, EC 4.2.1.2). Catalysed by fumarate hydratase, class II: B2G69_14875, B2G69_20855.
13. (S)-Malate <=> L-Malyl-CoA. Reaction R00406. No gene is listed for this step.
14. L-Malyl-CoA <=> Acetyl-CoA + Glyoxylate. Reaction R00473 (B2G69_01480, B2G69_16670), as in step 10 of reaction sequence 9.
15. From the product of step 6: Propanoyl-CoA <=> L-erythro-3-Methylmalyl-CoA. Reaction R00934 (B2G69_01480, B2G69_16670), as in step 9 of reaction sequence 9.
16. L-erythro-3-Methylmalyl-CoA <=> 2-Methylfumaryl-CoA. Reaction R05076 (B2G69_00715), as in step 8 of reaction sequence 9.
17. 2-Methylfumaryl-CoA <=> 3-Methylfumaryl-CoA. Reaction R09283. No gene is listed for this step.
18. 3-Methylfumaryl-CoA <=> (3S)-Citramalyl-CoA. Reaction R09282. No gene is listed for this step.
19. (3S)-Citramalyl-CoA <=> Acetyl-CoA + Pyruvate (R00237, EC 4.1.3.25). Catalysed by malyl-CoA/(S)-citramalyl-CoA lyase: B2G69_01480, B2G69_16670.

## Reaction sequence 11 (genes listed for only part of it)
1. Acetyl-CoA <=> Pyruvate. Reaction R01196 or R10866. No gene is listed for this step.
2. Pyruvate <=> Phosphoenolpyruvate. Reaction R00206 (B2G69_22020), as in step 2 of reaction sequence 7.
3. Phosphoenolpyruvate <=> Oxaloacetate. Reaction R00345 (B2G69_04640, B2G69_16665), as in step 1 of reaction sequence 6.
4. Oxaloacetate <=> (S)-Malate. Reaction R00342 (B2G69_15875), as in step 2 of reaction sequence 6.
5. (S)-Malate <=> Fumarate. Reaction R01082 (B2G69_14875, B2G69_20855), as in step 12 of reaction sequence 10.
6. Fumarate <=> Succinate. Reaction R02164 (B2G69_25890, B2G69_25900, B2G69_25880, B2G69_25885), as in step 11 of reaction sequence 10.
7. Succinate <=> Succinyl-CoA. ATP + Succinate + CoA <=> ADP + Orthophosphate + Succinyl-CoA (R00405, EC 6.2.1.5). Catalysed by succinyl-CoA synthetase alpha subunit: B2G69_15885; succinyl-CoA synthetase beta subunit: B2G69_15880.
8. Succinyl-CoA <=> 2-Oxoglutarate. Reaction R01197. No gene is listed for this step.
9. 2-Oxoglutarate <=> Isocitrate. Isocitrate + NADP+ <=> 2-Oxoglutarate + CO2 + NADPH + H+ (R00267, EC 1.1.1.42). Catalysed by isocitrate dehydrogenase: B2G69_23270.
10. Isocitrate <=> cis-Aconitate. Isocitrate <=> cis-Aconitate + H2O (R01900, EC 4.2.1.3). Catalysed by aconitate hydratase A / 2-methylisocitrate dehydratase: B2G69_20705.
11. cis-Aconitate <=> Citrate. Citrate <=> cis-Aconitate + H2O (R01325, EC 4.2.1.3). Catalysed by aconitate hydratase A / 2-methylisocitrate dehydratase: B2G69_20705.
12. Citrate <=> (3S)-Citryl-CoA. Reaction R01322. No gene is listed for this step.
13. (3S)-Citryl-CoA <=> Oxaloacetate + Acetyl-CoA. Reaction R00354. No gene is listed for this step.

## Reaction sequence 12 (genes listed for only part of it)
1. Glycine <=> L-Serine. Reaction R00945. No gene is listed for this step.
2. L-Serine <=> Hydroxypyruvate. L-Serine + Glyoxylate <=> Hydroxypyruvate + Glycine (R00588, EC 2.6.1.45). Catalysed by alanine-glyoxylate transaminase / serine-glyoxylate transaminase / serine-pyruvate transaminase: B2G69_02925, B2G69_16635.
3. Hydroxypyruvate <=> D-Glycerate. D-Glycerate + NAD+ <=> Hydroxypyruvate + NADH + H+ (R01388, EC 1.1.1.26, 1.1.1.29). Catalysed by glyoxylate reductase: B2G69_09355; glycerate dehydrogenase: B2G69_16640.
4. D-Glycerate <=> 2-Phospho-D-glycerate. D-Glycerate + ATP <=> 2-Phospho-D-glycerate + ADP (R08572, EC 2.7.1.165). Catalysed by glycerate 2-kinase: B2G69_21275.
5. 2-Phospho-D-glycerate <=> Phosphoenolpyruvate. 2-Phospho-D-glycerate <=> Phosphoenolpyruvate + H2O (R00658, EC 4.2.1.11). Catalysed by enolase 1/2/3: B2G69_21480.
6. Phosphoenolpyruvate <=> Oxaloacetate. Reaction R00345 (B2G69_04640, B2G69_16665), as in step 1 of reaction sequence 6.
7. Oxaloacetate <=> (S)-Malate. Reaction R00342 (B2G69_15875), as in step 2 of reaction sequence 6.
8. (S)-Malate <=> L-Malyl-CoA. ATP + (S)-Malate + CoA <=> ADP + Orthophosphate + L-Malyl-CoA (R01256, EC 6.2.1.9). Catalysed by malate-CoA ligase subunit alpha: B2G69_16660; malate-CoA ligase subunit beta: B2G69_16655.
9. L-Malyl-CoA <=> Glyoxylate. Reaction R00473 (B2G69_01480, B2G69_16670), as in step 10 of reaction sequence 9.
10. Glyoxylate <=> Glycine. Reaction R00588 (B2G69_02925, B2G69_16635), as in step 2 of reaction sequence 12.

## Reaction sequence 13 (genes listed for only part of it)
1. Oxaloacetate + Propanoyl-CoA <=> 2-Methylcitrate. Reaction R00931. No gene is listed for this step.
2. 2-Methylcitrate <=> 2-Methyl-trans-aconitate. Reaction R11263. No gene is listed for this step.
3. 2-Methyl-trans-aconitate <=> (Z)-But-2-ene-1,2,3-tricarboxylate. Reaction R11264. No gene is listed for this step.
4. (Z)-But-2-ene-1,2,3-tricarboxylate <=> (2S,3R)-3-Hydroxybutane-1,2,3-tricarboxylate. (2S,3R)-3-Hydroxybutane-1,2,3-tricarboxylate <=> (Z)-But-2-ene-1,2,3-tricarboxylate + H2O (R04425, EC 4.2.1.99). Catalysed by aconitate hydratase A / 2-methylisocitrate dehydratase: B2G69_20705.
5. (2S,3R)-3-Hydroxybutane-1,2,3-tricarboxylate <=> Succinate. Reaction R00409. No gene is listed for this step.
6. Succinate <=> Fumarate. Reaction R02164 (B2G69_25890, B2G69_25900, B2G69_25880, B2G69_25885), as in step 11 of reaction sequence 10.
7. Fumarate <=> (S)-Malate. Reaction R01082 (B2G69_14875, B2G69_20855), as in step 12 of reaction sequence 10.
8. (S)-Malate <=> Oxaloacetate. Reaction R00342 (B2G69_15875), as in step 2 of reaction sequence 6. Alternatively: (S)-Malate + Quinone <=> Oxaloacetate + Hydroquinone (R00361, EC 1.1.5.4). Catalysed by malate dehydrogenase (quinone): B2G69_15185.

## Reaction sequence 14 (genes listed for only part of it)
1. S,S-Dimethyl-beta-propiothetin <=> 3-(Methylthio)propanoate. Reaction R10333. No gene is listed for this step.
2. 3-(Methylthio)propanoate <=> 3-(Methylthio)propanoyl-CoA. ATP + 3-(Methylthio)propanoate + CoA <=> AMP + Diphosphate + 3-(Methylthio)propanoyl-CoA (R10820, EC 6.2.1.44). Catalysed by 3-(methylthio)propionyl---CoA ligase: B2G69_02770.
3. 3-(Methylthio)propanoyl-CoA <=> 3-(Methylthio)acryloyl-CoA. 3-(Methylthio)propanoyl-CoA + Acceptor <=> 3-(Methylthio)acryloyl-CoA + Reduced acceptor (R11130, EC 1.3.99.41). Catalysed by 3-(methylsulfanyl)propanoyl-CoA dehydrogenase: B2G69_02435, B2G69_23790.
4. 3-(Methylthio)acryloyl-CoA <=> Methanethiol + Acetaldehyde. Reaction R10936. No gene is listed for this step.

## Further reactions
- Crotonoyl-CoA <=> (S)-3-Hydroxybutanoyl-CoA. (S)-3-Hydroxybutanoyl-CoA <=> Crotonoyl-CoA + H2O (R03026, EC 4.2.1.17). Catalysed by 3-hydroxyacyl-CoA dehydrogenase / enoyl-CoA hydratase / 3-hydroxybutyryl-CoA epimerase: B2G69_23770.
- (S)-3-Hydroxybutanoyl-CoA <=> Acetoacetyl-CoA. (S)-3-Hydroxybutanoyl-CoA + NAD+ <=> Acetoacetyl-CoA + NADH + H+ (R01975, EC 1.1.1.35). Catalysed by 3-hydroxyacyl-CoA dehydrogenase / enoyl-CoA hydratase / 3-hydroxybutyryl-CoA epimerase: B2G69_23770.
- Catechol <=> 2-Hydroxymuconate semialdehyde. Catechol + Oxygen <=> 2-Hydroxymuconate semialdehyde (R00816, EC 1.13.11.2). Catalysed by catechol 2,3-dioxygenase: B2G69_02210.
- 2-Hydroxymuconate <=> gamma-Oxalocrotonate (R03966, EC 5.3.2.6). Catalysed by 4-oxalocrotonate tautomerase: B2G69_25975.
- 4-Methylcatechol <=> 2-Hydroxy-5-methyl-cis,cis-muconic semialdehyde. 4-Methylcatechol + Oxygen <=> 2-Hydroxy-5-methyl-cis,cis-muconic semialdehyde (R05295, EC 1.13.11.2). Catalysed by catechol 2,3-dioxygenase: B2G69_02210.
- 2-Hydroxy-5-methyl-cis,cis-muconate <=> 2-Oxo-5-methyl-cis-muconate (R05389, EC 5.3.2.6). Catalysed by 4-oxalocrotonate tautomerase: B2G69_25975.
- Oxaloacetate + Acetyl-CoA <=> Citrate. Citrate + CoA <=> Acetyl-CoA + H2O + Oxaloacetate (R00351, EC 2.3.3.1). Catalysed by citrate synthase: B2G69_05380.
- Isocitrate <=> Oxalosuccinate. Isocitrate + NADP+ <=> Oxalosuccinate + NADPH + H+ (R01899, EC 1.1.1.42). Catalysed by isocitrate dehydrogenase: B2G69_23270.
- Oxalosuccinate <=> 2-Oxoglutarate. Oxalosuccinate <=> 2-Oxoglutarate + CO2 (R00268, EC 1.1.1.42). Catalysed by isocitrate dehydrogenase: B2G69_23270.
- 2-Oxoglutarate <=> L-Glutamate. L-Glutamate + NADP+ + H2O <=> 2-Oxoglutarate + Ammonia + NADPH + H+ (R00248, EC 1.4.1.13). Catalysed by glutamate synthase (NADPH) large chain: B2G69_23885; glutamate synthase (NADPH) small chain: gltD (B2G69_23890).
- 5-Oxopentanoate <=> Glutarate. 5-Oxopentanoate + NAD+ + H2O <=> Glutarate + NADH + H+ (R02401, EC 1.2.1.20). Catalysed by succinate-semialdehyde dehydrogenase / glutarate-semialdehyde dehydrogenase: B2G69_02965, B2G69_13670.
- trans-Cinnamate <=> cis-3-(3-Carboxyethenyl)-3,5-cyclohexadiene-1,2-diol. trans-Cinnamate + Oxygen + NADH + H+ <=> cis-3-(3-Carboxyethenyl)-3,5-cyclohexadiene-1,2-diol + NAD+ (R06783, EC 1.14.12.19). Catalysed by 3-phenylpropionate/trans-cinnamate dioxygenase ferredoxin reductase component: B2G69_11865.
- 2-Hydroxy-6-ketononatrienedioate <=> 2-Hydroxy-2,4-pentadienoate. 2-Hydroxy-6-ketononatrienedioate + H2O <=> 2-Hydroxy-2,4-pentadienoate + Fumarate (R06789, EC 3.7.1.14). Catalysed by 2-hydroxy-6-oxonona-2,4-dienedioate hydrolase: B2G69_00890.
- 5-Carboxy-2-pentenoyl-CoA <=> (3S)-3-Hydroxyadipyl-CoA. 5-Carboxy-2-pentenoyl-CoA + H2O <=> (3S)-3-Hydroxyadipyl-CoA (R06942, EC 4.2.1.17). Catalysed by 3-hydroxyacyl-CoA dehydrogenase / enoyl-CoA hydratase / 3-hydroxybutyryl-CoA epimerase: B2G69_23770.
- (3S)-3-Hydroxyadipyl-CoA <=> 3-Oxoadipyl-CoA. (3S)-3-Hydroxyadipyl-CoA + NAD+ <=> 3-Oxoadipyl-CoA + NADH + H+ (R06941, EC 1.1.1.157, 1.1.1.35). Catalysed by 3-hydroxybutyryl-CoA dehydrogenase: B2G69_15365; 3-hydroxyacyl-CoA dehydrogenase / enoyl-CoA hydratase / 3-hydroxybutyryl-CoA epimerase: B2G69_23770.
- CO2 <=> Formylmethanofuran. Formylmethanofuran + 2 Oxidized ferredoxin + H2O <=> Methanofuran + 2 Reduced ferredoxin + CO2 + 2 H+ (R03015, EC 1.2.7.12). Catalysed by formylmethanofuran dehydrogenase subunit A: B2G69_16790; formylmethanofuran dehydrogenase subunit B: B2G69_16795; formylmethanofuran dehydrogenase subunit C: B2G69_16780.
- Formylmethanofuran <=> 5-Formyl-5,6,7,8-tetrahydromethanopterin. Formylmethanofuran + 5,6,7,8-Tetrahydromethanopterin <=> Methanofuran + 5-Formyl-5,6,7,8-tetrahydromethanopterin (R03390, EC 2.3.1.101). Catalysed by formylmethanofuran--tetrahydromethanopterin N-formyltransferase: B2G69_16785.
- 5-Formyl-5,6,7,8-tetrahydromethanopterin <=> 5,10-Methenyltetrahydromethanopterin. 5,10-Methenyltetrahydromethanopterin + H2O <=> 5-Formyl-5,6,7,8-tetrahydromethanopterin + H+ (R03464, EC 3.5.4.27). Catalysed by methenyltetrahydromethanopterin cyclohydrolase: B2G69_16815.
- Acetate <=> Acetyl-CoA. ATP + Acetate + CoA <=> AMP + Diphosphate + Acetyl-CoA (R00235, EC 6.2.1.1). Catalysed by acetyl-CoA synthetase: B2G69_04150, B2G69_20250.
- Formate + Tetrahydrofolate <=> 10-Formyltetrahydrofolate. Tetrahydrofolate + Formate + ATP <=> ADP + Orthophosphate + 10-Formyltetrahydrofolate (R00943, EC 6.3.4.3). Catalysed by formate--tetrahydrofolate ligase: B2G69_09320.
- 5,10-Methenyltetrahydrofolate <=> 5,10-Methylenetetrahydrofolate. 5,10-Methylenetetrahydrofolate + NADP+ <=> 5,10-Methenyltetrahydrofolate + NADPH (R01220, EC 1.5.1.5). Catalysed by methylenetetrahydrofolate/methylenetetrahydromethanopterin dehydrogenase (NADP+): B2G69_16645.
- 5,10-Methylenetetrahydrofolate <=> 5-Methyltetrahydrofolate. 5-Methyltetrahydrofolate + NAD+ <=> 5,10-Methylenetetrahydrofolate + NADH + H+ (R07168, EC 1.5.1.54). Catalysed by methylenetetrahydrofolate reductase (NADH): B2G69_15650.
- (2R)-3-Sulfolactate <=> 3-Sulfopyruvate. (2R)-3-Sulfolactate + NAD+ <=> 3-Sulfopyruvate + NADH + H+ (R07136, EC 1.1.1.37). Catalysed by malate dehydrogenase: B2G69_15875.
- L-Aspartate <=> 4-Phospho-L-aspartate. ATP + L-Aspartate <=> ADP + 4-Phospho-L-aspartate (R00480, EC 2.7.2.4). Catalysed by aspartate kinase: B2G69_11780.
- 4-Phospho-L-aspartate <=> L-Aspartate 4-semialdehyde. L-Aspartate 4-semialdehyde + Orthophosphate + NADP+ <=> 4-Phospho-L-aspartate + NADPH + H+ (R02291, EC 1.2.1.11). Catalysed by aspartate-semialdehyde dehydrogenase: B2G69_21050.
- 3-Oxopropanoate <=> Acetyl-CoA. 3-Oxopropanoate + CoA + NAD+ <=> Acetyl-CoA + CO2 + NADH + H+ (R00705, EC 1.2.1.18, 1.2.1.27). Catalysed by malonate-semialdehyde dehydrogenase (acetylating) / methylmalonate-semialdehyde dehydrogenase: B2G69_13715.
- 3-Oxopropanoate <=> Acetyl-CoA. 3-Oxopropanoate + CoA + NADP+ <=> Acetyl-CoA + CO2 + NADPH + H+ (R00706, EC 1.2.1.18). Catalysed by malonate-semialdehyde dehydrogenase (acetylating) / methylmalonate-semialdehyde dehydrogenase: B2G69_13715.
- Oxaloacetate <=> Phosphoenolpyruvate. ATP + Oxaloacetate <=> ADP + Phosphoenolpyruvate + CO2 (R00341, EC 4.1.1.49). Catalysed by phosphoenolpyruvate carboxykinase (ATP): B2G69_15855.
- Methanol <=> Formaldehyde. Methanol + 2 Ferricytochrome cL <=> Formaldehyde + 2 Ferrocytochrome cL + 2 H+ (R01146, EC 1.1.2.10, 1.1.2.7). Catalysed by methanol dehydrogenase (cytochrome c) subunit 1: B2G69_02660; methanol dehydrogenase (cytochrome c) subunit 2: B2G69_02645; lanthanide-dependent methanol dehydrogenase: B2G69_16705.
- Thiosulfate <=> Sulfate. Thiosulfate + 5 H2O + 8 Ferricytochrome c <=> 2 Sulfate + 8 Ferrocytochrome c + 10 H+ (R10151). Catalysed by sulfane dehydrogenase subunit SoxC: B2G69_24250; sulfur-oxidizing protein SoxY: B2G69_16540; S-disulfanyl-L-cysteine oxidoreductase SoxD: B2G69_24255.
- Acetaldehyde <=> Acetate. Acetaldehyde + NAD+ + H2O <=> Acetate + NADH + H+ (R00710, EC 1.2.1.3). Catalysed by alcohol / (R,R)-butanediol / aldehyde dehydrogenase: B2G69_25530.
- Acetaldehyde <=> Acetate. Acetaldehyde + NADP+ + H2O <=> Acetate + NADPH + H+ (R00711, EC 1.2.1.-). Catalysed by aldehyde dehydrogenase: B2G69_24675.
- Glycolate <=> Glyoxylate. Glycolate + Oxygen <=> Glyoxylate + Hydrogen peroxide (R00475, EC 1.1.3.15). Catalysed by glycolate dehydrogenase FAD-linked subunit: B2G69_11600; glycolate dehydrogenase FAD-binding subunit: B2G69_05920; glycolate dehydrogenase iron-sulfur subunit: B2G69_23330.
- Glycolate <=> Glyoxylate. Glycolate + Acceptor <=> Glyoxylate + Reduced acceptor (R00476, EC 1.1.99.14). Catalysed by glycolate dehydrogenase FAD-linked subunit: B2G69_11600; glycolate dehydrogenase FAD-binding subunit: B2G69_05920; glycolate dehydrogenase iron-sulfur subunit: B2G69_23330.

The pathway described above: Microbial metabolism in diverse environments - Methylorubrum zatmanii
KEGG pathway mza01120
Class: Pathway map
